modelSCE_galactosidase (edkerk/pcSecYeastSpecies): Reactions with no subsystem (part 41 of 120)
Organism: Saccharomyces cerevisiae S288C
21264 reactions and 874 genes.

reaction | equation | compartment | EC | gene rule | PMID
YOR332W cycle accumulation sec acc kar2p complex | 60 H2O + 60 ATP + YOR332W_misf2 → 60 H+ + 60 phosphate + 60 ADP + YOR332W_misfolding_acc | endoplasmic reticulum | - | - | -
YOR332W ERAD sec Dsk2p Rad23p Uba1p complex | YOR332W_misf_G6 → YOR332W_misfolding | cytoplasm | - | - | -
YOR332W_degradation_misfolding_c | YOR332W_misfolding → YOR332W_subunit | cytoplasm | - | - | -
r_YOR332W_subunit_degradation | 302 H2O + 302 ATP + YOR332W_subunit → 302 H+ + 302 phosphate + 28 L-glutamate + 7 L-methionine + 18 L-alanine + 9 L-glutamine + 302 ADP + 13 L-aspartate + 7 L-glycine + 11 L-arginine + 16 L-asparagine + 16 L-serine + 20 L-isoleucine + 6 L-proline + 9 L-threonine + 5 L-tyrosine + 27 L-leucine + 26 L-lysine + 5 L-phenylalanine + 11 L-valine | cytoplasm | - | - | -
YOR332W_s_COPII_normal_ERGL1A_sec_Sec12p_Sar1p_Sec23p_Sec24p_Erv29p_Bet1p_Bos1p_complex Pre budding complex forming for soluble proteins | H2O + GTP + YOR332W → H+ + phosphate + GDP + YOR332W_COP_coated | endoplasmic reticulum | - | - | -
YOR332W Mature | YOR332W → YOR332W_mature | Golgi | - | - | -
YOR334W folding into m | YOR334W_peptide → YOR334W_folding | mitochondrion | - | - | -
YOR334W Misfolding | YOR334W_folding → YOR334W_misfolding | mitochondrion | - | - | -
YOR334W Misfolding | YOR334W_misfolding → YOR334W_subunit | mitochondrion | - | - | -
YOR348C_degradation_misfolding_c | YOR348C_misfolding → YOR348C_subunit | cytoplasm | - | - | -
r_YOR348C_subunit_degradation | 815 H2O + 815 ATP + YOR348C_subunit → 815 H+ + 815 phosphate + 22 L-glutamate + 11 L-methionine + 49 L-alanine + 13 L-glutamine + 815 ADP + 26 L-aspartate + 58 L-glycine + 24 L-arginine + 25 L-asparagine + 50 L-serine + 16 L-cysteine + 12 L-histidine + 55 L-isoleucine + 26 L-proline + 37 L-threonine + 18 L-tryptophan + 22 L-tyrosine + 55 L-leucine + 25 L-lysine + 36 L-phenylalanine + 48 L-valine | cytoplasm | - | - | -
YOR348C M8 GLNG Golgi N linked glycosylation I sec Och1p complex | 2 GDP-alpha-D-mannose + YOR348C_M8 → 2 GDP + YOR348C_M8_GNG_G1 | Golgi | - | - | -
YOR348C M8 GLNG Golgi N linked glycosylation II sec MPOLI complex | 18 GDP-alpha-D-mannose + YOR348C_M8_GNG_G1 → 18 GDP + YOR348C_M8_GNG_G2 | Golgi | - | - | -
YOR348C M8 GLNG Golgi N linked glycosylation III sec MPoLII complex | 60 GDP-alpha-D-mannose + YOR348C_M8_GNG_G2 → 60 GDP + YOR348C_M8_GNG_G3 | Golgi | - | - | -
YOR348C M8 GLNG Golgi N linked glycosylation II sec Mnn1p Mnn2p Mnn5p complex | 2 GDP-alpha-D-mannose + YOR348C_M8_GNG_G3 → 2 GDP + YOR348C_M8_GNG_G4 | Golgi | - | - | -
YOR348C_M8_GNG_G4 Mature | YOR348C_M8_GNG_G4 → YOR348C_M8_GNG_G4_mature | Golgi | - | - | -
YOR374W folding into m | YOR374W_peptide → YOR374W_folding | mitochondrion | - | - | -
YOR374W Misfolding | YOR374W_folding → YOR374W_misfolding | mitochondrion | - | - | -
YOR374W Misfolding | YOR374W_misfolding → YOR374W_subunit | mitochondrion | - | - | -
YOR375C folding into n | YOR375C_peptide → YOR375C_folding | nucleus | - | - | -
YOR375C Misfolding | YOR375C_folding → YOR375C_misfolding | nucleus | - | - | -
YOR375C Misfolding | YOR375C_misfolding → YOR375C_subunit | nucleus | - | - | -
YOR377W ERAD misfold sec Kar2p complex | 13 H2O + 13 ATP + YOR377W → 13 H+ + 13 phosphate + 13 ADP + YOR377W_misf | endoplasmic reticulum | - | - | -
YOR377W_ERAD2B | YOR377W_misf → YOR377W_misf_G1 | endoplasmic reticulum | - | - | -
YOR377W_ER no real function3 | YOR377W_misf_G1 → YOR377W_misf_G2 | endoplasmic reticulum | - | - | -
YOR377W_ER no real function4 | YOR377W_misf_G2 → YOR377W_misf_G3 | endoplasmic reticulum | - | - | -
YOR377W_GPImisfoldII | YOR377W_misf_G3 → YOR377W_misf_G4 | endoplasmic reticulum | - | - | -
YOR377W_Survaliancecplx formation of misfoled protein_Yos9p_Hrd3p_Hrd1p_Usa1p_Der1p | YOR377W_misf_G4 → YOR377W_misf_G5 | endoplasmic reticulum | - | - | -
YOR377W_cycle_accumulation | YOR377W_misf → YOR377W_misf2 | endoplasmic reticulum | - | - | -
YOR377W cycle accumulation sec acc kar2p complex | 130 H2O + 130 ATP + YOR377W_misf2 → 130 H+ + 130 phosphate + 130 ADP + YOR377W_misfolding_acc | endoplasmic reticulum | - | - | -
YOR377W ERAD sec Dsk2p Rad23p Uba1p complex | YOR377W_misf_G6 → YOR377W_misfolding | cytoplasm | - | - | -
YOR377W_degradation_misfolding_c | YOR377W_misfolding → YOR377W_subunit | cytoplasm | - | - | -
r_YOR377W_subunit_degradation | 682 H2O + 682 ATP + YOR377W_subunit → 682 H+ + 682 phosphate + 37 L-glutamate + 13 L-methionine + 17 L-alanine + 21 L-glutamine + 682 ADP + 27 L-aspartate + 27 L-glycine + 23 L-arginine + 31 L-asparagine + 34 L-serine + 14 L-cysteine + 17 L-histidine + 36 L-isoleucine + 27 L-proline + 23 L-threonine + 9 L-tryptophan + 23 L-tyrosine + 51 L-leucine + 37 L-lysine + 30 L-phenylalanine + 29 L-valine | cytoplasm | - | - | -
YOR377W_s_COPII_normal_ERGL1A_sec_Sec12p_Sar1p_Sec23p_Sec24p_Erv29p_Bet1p_Bos1p_complex Pre budding complex forming for soluble proteins | H2O + GTP + YOR377W → H+ + phosphate + GDP + YOR377W_COP_coated | endoplasmic reticulum | - | - | -
YOR377W Mature | YOR377W → YOR377W_mature | Golgi | - | - | -
YOR377W_mature_GLER3_final demand | YOR377W_mature → YOR377W_folding | endoplasmic reticulum | - | - | -
YOR381W_degradation_misfolding_c | YOR381W_misfolding → YOR381W_subunit | cytoplasm | - | - | -
r_YOR381W_subunit_degradation | 898 H2O + 898 ATP + YOR381W_subunit → 898 H+ + 898 phosphate + 37 L-glutamate + 17 L-methionine + 52 L-alanine + 18 L-glutamine + 898 ADP + 27 L-aspartate + 48 L-glycine + 24 L-arginine + 26 L-asparagine + 41 L-serine + 12 L-cysteine + 18 L-histidine + 44 L-isoleucine + 27 L-proline + 38 L-threonine + 11 L-tryptophan + 50 L-tyrosine + 68 L-leucine + 37 L-lysine + 43 L-phenylalanine + 54 L-valine | cytoplasm | - | - | -
YOR381W M8 GLNG Golgi N linked glycosylation I sec Och1p complex | 4 GDP-alpha-D-mannose + YOR381W_M8 → 4 GDP + YOR381W_M8_GNG_G1 | Golgi | - | - | -
YOR381W M8 GLNG Golgi N linked glycosylation II sec MPOLI complex | 36 GDP-alpha-D-mannose + YOR381W_M8_GNG_G1 → 36 GDP + YOR381W_M8_GNG_G2 | Golgi | - | - | -
YOR381W M8 GLNG Golgi N linked glycosylation III sec MPoLII complex | 120 GDP-alpha-D-mannose + YOR381W_M8_GNG_G2 → 120 GDP + YOR381W_M8_GNG_G3 | Golgi | - | - | -
YOR381W M8 GLNG Golgi N linked glycosylation II sec Mnn1p Mnn2p Mnn5p complex | 4 GDP-alpha-D-mannose + YOR381W_M8_GNG_G3 → 4 GDP + YOR381W_M8_GNG_G4 | Golgi | - | - | -
YOR381W_M8_GNG_G4 Mature | YOR381W_M8_GNG_G4 → YOR381W_M8_GNG_G4_mature | Golgi | - | - | -
YOR384W_degradation_misfolding_c | YOR384W_misfolding → YOR384W_subunit | cytoplasm | - | - | -
r_YOR384W_subunit_degradation | 877 H2O + 877 ATP + YOR384W_subunit → 877 H+ + 877 phosphate + 43 L-glutamate + 15 L-methionine + 42 L-alanine + 12 L-glutamine + 877 ADP + 28 L-aspartate + 43 L-glycine + 33 L-arginine + 22 L-asparagine + 41 L-serine + 12 L-cysteine + 24 L-histidine + 50 L-isoleucine + 17 L-proline + 36 L-threonine + 21 L-tryptophan + 33 L-tyrosine + 68 L-leucine + 48 L-lysine + 43 L-phenylalanine + 45 L-valine | cytoplasm | - | - | -
YOR384W M8 GLNG Golgi N linked glycosylation I sec Och1p complex | GDP-alpha-D-mannose + YOR384W_M8 → GDP + YOR384W_M8_GNG_G1 | Golgi | - | - | -
YOR384W M8 GLNG Golgi N linked glycosylation II sec MPOLI complex | 9 GDP-alpha-D-mannose + YOR384W_M8_GNG_G1 → 9 GDP + YOR384W_M8_GNG_G2 | Golgi | - | - | -
YOR384W M8 GLNG Golgi N linked glycosylation III sec MPoLII complex | 30 GDP-alpha-D-mannose + YOR384W_M8_GNG_G2 → 30 GDP + YOR384W_M8_GNG_G3 | Golgi | - | - | -
YOR384W M8 GLNG Golgi N linked glycosylation II sec Mnn1p Mnn2p Mnn5p complex | GDP-alpha-D-mannose + YOR384W_M8_GNG_G3 → GDP + YOR384W_M8_GNG_G4 | Golgi | - | - | -
YOR384W_M8_GNG_G4 Mature | YOR384W_M8_GNG_G4 → YOR384W_M8_GNG_G4_mature | Golgi | - | - | -
YPL015C folding into n | YPL015C_peptide → YPL015C_folding | nucleus | - | - | -
YPL015C Misfolding | YPL015C_folding → YPL015C_misfolding | nucleus | - | - | -
YPL015C Misfolding | YPL015C_misfolding → YPL015C_subunit | nucleus | - | - | -
YPL036W ERAD misfold sec Kar2p complex | 24 H2O + 24 ATP + YPL036W → 24 H+ + 24 phosphate + 24 ADP + YPL036W_misf | endoplasmic reticulum | - | - | -
YPL036W_ERAD2B | YPL036W_misf → YPL036W_misf_G1 | endoplasmic reticulum | - | - | -
YPL036W_ER no real function3 | YPL036W_misf_G1 → YPL036W_misf_G2 | endoplasmic reticulum | - | - | -
YPL036W_ER no real function4 | YPL036W_misf_G2 → YPL036W_misf_G3 | endoplasmic reticulum | - | - | -
YPL036W_GPImisfoldII | YPL036W_misf_G3 → YPL036W_misf_G4 | endoplasmic reticulum | - | - | -
YPL036W_Survaliancecplx formation of misfoled protein_Yos9p_Hrd3p_Hrd1p_Usa1p_Der1p | YPL036W_misf_G4 → YPL036W_misf_G5 | endoplasmic reticulum | - | - | -
YPL036W_cycle_accumulation | YPL036W_misf → YPL036W_misf2 | endoplasmic reticulum | - | - | -
YPL036W cycle accumulation sec acc kar2p complex | 240 H2O + 240 ATP + YPL036W_misf2 → 240 H+ + 240 phosphate + 240 ADP + YPL036W_misfolding_acc | endoplasmic reticulum | - | - | -
YPL036W ERAD sec Dsk2p Rad23p Uba1p complex | YPL036W_misf_G6 → YPL036W_misfolding | cytoplasm | - | - | -
YPL036W_degradation_misfolding_c | YPL036W_misfolding → YPL036W_subunit | cytoplasm | - | - | -
r_YPL036W_subunit_degradation | 1231 H2O + 1231 ATP + YPL036W_subunit → 1231 H+ + 1231 phosphate + 61 L-glutamate + 23 L-methionine + 103 L-alanine + 26 L-glutamine + 1231 ADP + 53 L-aspartate + 76 L-glycine + 34 L-arginine + 31 L-asparagine + 71 L-serine + 9 L-cysteine + 13 L-histidine + 69 L-isoleucine + 34 L-proline + 56 L-threonine + 15 L-tryptophan + 23 L-tyrosine + 89 L-leucine + 46 L-lysine + 37 L-phenylalanine + 79 L-valine | cytoplasm | - | - | -
YPL036W_COPII_TransM_ERGL1B_sec_Sec12p_Sar1p_Sec23p_Sec24p_Bet1p_Bos1p_complex Pre budding complex forming for soluble proteins | H2O + GTP + YPL036W → H+ + phosphate + GDP + YPL036W_COP_coated | endoplasmic reticulum | - | - | -
YPL036W Mature | YPL036W → YPL036W_mature | Golgi | - | - | -
YPL040C folding into m | YPL040C_peptide → YPL040C_folding | mitochondrion | - | - | -
YPL040C Misfolding | YPL040C_folding → YPL040C_misfolding | mitochondrion | - | - | -
YPL040C Misfolding | YPL040C_misfolding → YPL040C_subunit | mitochondrion | - | - | -
YPL053C_degradation_misfolding_c | YPL053C_misfolding → YPL053C_subunit | cytoplasm | - | - | -
r_YPL053C_subunit_degradation | 552 H2O + 552 ATP + YPL053C_subunit → 552 H+ + 552 phosphate + 34 L-glutamate + 12 L-methionine + 22 L-alanine + 17 L-glutamine + 552 ADP + 31 L-aspartate + 23 L-glycine + 16 L-arginine + 28 L-asparagine + 28 L-serine + 7 L-cysteine + 8 L-histidine + 34 L-isoleucine + 20 L-proline + 15 L-threonine + 12 L-tryptophan + 18 L-tyrosine + 22 L-leucine + 33 L-lysine + 31 L-phenylalanine + 15 L-valine | cytoplasm | - | - | -
YPL053C M8 GLNG Golgi N linked glycosylation I sec Och1p complex | 2 GDP-alpha-D-mannose + YPL053C_M8 → 2 GDP + YPL053C_M8_GNG_G1 | Golgi | - | - | -
YPL053C M8 GLNG Golgi N linked glycosylation II sec MPOLI complex | 18 GDP-alpha-D-mannose + YPL053C_M8_GNG_G1 → 18 GDP + YPL053C_M8_GNG_G2 | Golgi | - | - | -
YPL053C M8 GLNG Golgi N linked glycosylation III sec MPoLII complex | 60 GDP-alpha-D-mannose + YPL053C_M8_GNG_G2 → 60 GDP + YPL053C_M8_GNG_G3 | Golgi | - | - | -
YPL053C M8 GLNG Golgi N linked glycosylation II sec Mnn1p Mnn2p Mnn5p complex | 2 GDP-alpha-D-mannose + YPL053C_M8_GNG_G3 → 2 GDP + YPL053C_M8_GNG_G4 | Golgi | - | - | -
YPL053C_M8_GNG_G4 Mature | YPL053C_M8_GNG_G4 → YPL053C_M8_GNG_G4_mature | Golgi | - | - | -
YPL057C ERAD misfold sec Kar2p complex | 10 H2O + 10 ATP + YPL057C → 10 H+ + 10 phosphate + 10 ADP + YPL057C_misf | endoplasmic reticulum | - | - | -
YPL057C_ERAD2B | YPL057C_misf → YPL057C_misf_G1 | endoplasmic reticulum | - | - | -
YPL057C_ER no real function3 | YPL057C_misf_G1 → YPL057C_misf_G2 | endoplasmic reticulum | - | - | -
YPL057C_ER no real function4 | YPL057C_misf_G2 → YPL057C_misf_G3 | endoplasmic reticulum | - | - | -
YPL057C_GPImisfoldII | YPL057C_misf_G3 → YPL057C_misf_G4 | endoplasmic reticulum | - | - | -
YPL057C_Survaliancecplx formation of misfoled protein_Yos9p_Hrd3p_Hrd1p_Usa1p_Der1p | YPL057C_misf_G4 → YPL057C_misf_G5 | endoplasmic reticulum | - | - | -
YPL057C_cycle_accumulation | YPL057C_misf → YPL057C_misf2 | endoplasmic reticulum | - | - | -
YPL057C cycle accumulation sec acc kar2p complex | 100 H2O + 100 ATP + YPL057C_misf2 → 100 H+ + 100 phosphate + 100 ADP + YPL057C_misfolding_acc | endoplasmic reticulum | - | - | -
YPL057C ERAD sec Dsk2p Rad23p Uba1p complex | YPL057C_misf_G6 → YPL057C_misfolding | cytoplasm | - | - | -
YPL057C_degradation_misfolding_c | YPL057C_misfolding → YPL057C_subunit | cytoplasm | - | - | -
r_YPL057C_subunit_degradation | 469 H2O + 469 ATP + YPL057C_subunit → 469 H+ + 469 phosphate + 15 L-glutamate + 7 L-methionine + 15 L-alanine + 7 L-glutamine + 469 ADP + 25 L-aspartate + 15 L-glycine + 15 L-arginine + 15 L-asparagine + 29 L-serine + 6 L-cysteine + 9 L-histidine + 24 L-isoleucine + 18 L-proline + 20 L-threonine + 9 L-tryptophan + 22 L-tyrosine + 43 L-leucine + 34 L-lysine + 21 L-phenylalanine + 13 L-valine | cytoplasm | - | - | -
YPL057C_COPII_TransM_ERGL1B_sec_Sec12p_Sar1p_Sec23p_Sec24p_Bet1p_Bos1p_complex Pre budding complex forming for soluble proteins | H2O + GTP + YPL057C → H+ + phosphate + GDP + YPL057C_COP_coated | endoplasmic reticulum | - | - | -
YPL057C Mature | YPL057C → YPL057C_mature | Golgi | - | - | -
YPL059W folding into m | YPL059W_peptide → YPL059W_folding | mitochondrion | - | - | -
YPL059W Misfolding | YPL059W_folding → YPL059W_misfolding | mitochondrion | - | - | -
YPL059W Misfolding | YPL059W_misfolding → YPL059W_subunit | mitochondrion | - | - | -
YPL060W_degradation_misfolding_c | YPL060W_misfolding → YPL060W_subunit | cytoplasm | - | - | -
r_YPL060W_subunit_degradation | 536 H2O + 536 ATP + YPL060W_subunit → 536 H+ + 536 phosphate + 24 L-glutamate + 16 L-methionine + 16 L-alanine + 11 L-glutamine + 536 ADP + 27 L-aspartate + 19 L-glycine + 24 L-arginine + 21 L-asparagine + 36 L-serine + 3 L-cysteine + 8 L-histidine + 32 L-isoleucine + 10 L-proline + 22 L-threonine + L-tryptophan + 12 L-tyrosine + 66 L-leucine + 32 L-lysine + 14 L-phenylalanine + 20 L-valine | cytoplasm | - | - | -
YPL060W M8 GLNG Golgi N linked glycosylation I sec Och1p complex | GDP-alpha-D-mannose + YPL060W_M8 → GDP + YPL060W_M8_GNG_G1 | Golgi | - | - | -
YPL060W M8 GLNG Golgi N linked glycosylation II sec MPOLI complex | 9 GDP-alpha-D-mannose + YPL060W_M8_GNG_G1 → 9 GDP + YPL060W_M8_GNG_G2 | Golgi | - | - | -
YPL060W M8 GLNG Golgi N linked glycosylation III sec MPoLII complex | 30 GDP-alpha-D-mannose + YPL060W_M8_GNG_G2 → 30 GDP + YPL060W_M8_GNG_G3 | Golgi | - | - | -
YPL060W M8 GLNG Golgi N linked glycosylation II sec Mnn1p Mnn2p Mnn5p complex | GDP-alpha-D-mannose + YPL060W_M8_GNG_G3 → GDP + YPL060W_M8_GNG_G4 | Golgi | - | - | -
YPL060W_M8_GNG_G4 Mature | YPL060W_M8_GNG_G4 → YPL060W_M8_GNG_G4_mature | Golgi | - | - | -
YPL076W_GPI_the luminal part of the protein is attached to a GPI anchor via a phosphoethanolaminethe luminal part of the protein is attached to a GPI anchor via a phosphoethanolamine_GPIR_complex | 6-O-2-O-((2-aminoethyl)phosphoryl)-alpha-D-mannosyl-(1-2)-{alpha-D-mannosyl-2-O-((2-aminoethyl)phosphoryl)-(1-2)-alpha-D-mannosyl-(1-6)-2-O-((2-aminoethyl)phosphoryl)-alpha-D-mannosyl-(1-4)-alpha-D-glucosaminyl}-O-acyl-1-phosphatidyl-1D-myo-inositol + YPL076W → H2O + YPL076W_GPI_G1 | endoplasmic reticulum | - | - | -
YPL076W_GPI_removal of the unsaturated acyl chain at the sn-2 position of diacylglycerol to form lyso-GPI_Per1p | H2O + YPL076W_GPI_G2 → oleate + YPL076W_GPI_G3 | endoplasmic reticulum | - | - | -
YPL076W_GPI_C26 saturated acyl chain is transferred to the sn-2 position_Gup1p | hexacosanoyl-CoA + YPL076W_GPI_G3 → H+ + coenzyme A + YPL076W_GPI_G4 | endoplasmic reticulum | - | - | -
YPL076W GPI G6 ERAD sec Dsk2p Rad23p Uba1p complex | YPL076W_GPI_G6_misf_G6 → YPL076W_misfolding | cytoplasm | - | - | -
YPL076W_degradation_misfolding_c | YPL076W_misfolding → YPL076W_subunit | cytoplasm | - | - | -
r_YPL076W_subunit_degradation | 336 H2O + 336 ATP + YPL076W_subunit → 336 H+ + 336 phosphate + 3 L-glutamate + 4 L-methionine + 12 L-alanine + 5 L-glutamine + 336 ADP + 13 L-aspartate + 2 L-glycine + 9 L-arginine + 10 L-asparagine + 31 L-serine + 2 L-cysteine + L-histidine + 33 L-isoleucine + 11 L-proline + 22 L-threonine + 7 L-tryptophan + 13 L-tyrosine + 34 L-leucine + 14 L-lysine + 19 L-phenylalanine + 15 L-valine | cytoplasm | - | - | -
YPL076W_GPI_G6 Mature | YPL076W_GPI_G6 → YPL076W_GPI_G6_mature | Golgi | - | - | -
YPL078C folding into m | YPL078C_peptide → YPL078C_folding | mitochondrion | - | - | -
YPL078C Misfolding | YPL078C_folding → YPL078C_misfolding | mitochondrion | - | - | -
YPL078C Misfolding | YPL078C_misfolding → YPL078C_subunit | mitochondrion | - | - | -
YPL087W ERAD misfold sec Kar2p complex | 8 H2O + 8 ATP + YPL087W → 8 H+ + 8 phosphate + 8 ADP + YPL087W_misf | endoplasmic reticulum | - | - | -
YPL087W_ERAD2B | YPL087W_misf → YPL087W_misf_G1 | endoplasmic reticulum | - | - | -
YPL087W_ER no real function3 | YPL087W_misf_G1 → YPL087W_misf_G2 | endoplasmic reticulum | - | - | -
YPL087W_ER no real function4 | YPL087W_misf_G2 → YPL087W_misf_G3 | endoplasmic reticulum | - | - | -
YPL087W_GPImisfoldII | YPL087W_misf_G3 → YPL087W_misf_G4 | endoplasmic reticulum | - | - | -
YPL087W sec Cue1p Ubc6p Ubc7p Hrd1p Hrd3p Der1p complex | YPL087W_misf_G4 → YPL087W_misf_G5 | endoplasmic reticulum | - | - | -
YPL087W_ERADM2_sec_Cue1p_Ubc6p_Ubc7p_Doa10p_complex | YPL087W_misf_G4 → YPL087W_misf_G5 | endoplasmic reticulum | - | - | -
YPL087W_cycle_accumulation | YPL087W_misf → YPL087W_misf2 | endoplasmic reticulum | - | - | -
YPL087W cycle accumulation sec acc kar2p complex | 80 H2O + 80 ATP + YPL087W_misf2 → 80 H+ + 80 phosphate + 80 ADP + YPL087W_misfolding_acc | endoplasmic reticulum | - | - | -
YPL087W ERAD sec Dsk2p Rad23p Uba1p complex | YPL087W_misf_G6 → YPL087W_misfolding | cytoplasm | - | - | -
YPL087W_degradation_misfolding_c | YPL087W_misfolding → YPL087W_subunit | cytoplasm | - | - | -
r_YPL087W_subunit_degradation | 412 H2O + 412 ATP + YPL087W_subunit → 412 H+ + 412 phosphate + 15 L-glutamate + 11 L-methionine + 10 L-alanine + 9 L-glutamine + 412 ADP + 8 L-aspartate + 19 L-glycine + 10 L-arginine + 10 L-asparagine + 19 L-serine + 4 L-cysteine + 7 L-histidine + 33 L-isoleucine + 14 L-proline + 21 L-threonine + 15 L-tryptophan + 21 L-tyrosine + 39 L-leucine + 12 L-lysine + 19 L-phenylalanine + 22 L-valine | cytoplasm | - | - | -
YPL087W_COPII_TransM_ERGL1B_sec_Sec12p_Sar1p_Sec23p_Sec24p_Bet1p_Bos1p_complex Pre budding complex forming for soluble proteins | H2O + GTP + YPL087W → H+ + phosphate + GDP + YPL087W_COP_coated | endoplasmic reticulum | - | - | -
YPL087W Mature | YPL087W → YPL087W_mature | Golgi | - | - | -
YPL091W_DSB_PDI_BIP_NEFS_complex Formation of folding complex with Kar2ATP and disulfide bond formation | 12.1 H2O + 12.1 ATP + YPL091W → 12.1 H+ + 12.1 phosphate + 12.1 ADP + YPL091W_Kar2ATPcplx | endoplasmic reticulum | - | - | -
YPL091W DSB ERAD sec Dsk2p Rad23p Uba1p complex | YPL091W_DSB_misf_G6 → YPL091W_misfolding | cytoplasm | - | - | -
YPL091W_degradation_misfolding_c | YPL091W_misfolding → YPL091W_subunit | cytoplasm | - | - | -
r_YPL091W_subunit_degradation | 627 H2O + 627 ATP + YPL091W_subunit → 627 H+ + 627 phosphate + 35 L-glutamate + 10 L-methionine + 33 L-alanine + 11 L-glutamine + 627 ADP + 24 L-aspartate + 43 L-glycine + 18 L-arginine + 28 L-asparagine + 29 L-serine + 5 L-cysteine + 15 L-histidine + 32 L-isoleucine + 14 L-proline + 26 L-threonine + 4 L-tryptophan + 19 L-tyrosine + 34 L-leucine + 42 L-lysine + 17 L-phenylalanine + 45 L-valine | cytoplasm | - | - | -
YPL091W_DSB Mature | YPL091W_DSB → YPL091W_DSB_mature | Golgi | - | - | -
YPL092W ERAD misfold sec Kar2p complex | 11 H2O + 11 ATP + YPL092W → 11 H+ + 11 phosphate + 11 ADP + YPL092W_misf | endoplasmic reticulum | - | - | -
YPL092W_ERAD2B | YPL092W_misf → YPL092W_misf_G1 | endoplasmic reticulum | - | - | -
YPL092W_ER no real function3 | YPL092W_misf_G1 → YPL092W_misf_G2 | endoplasmic reticulum | - | - | -
YPL092W_ER no real function4 | YPL092W_misf_G2 → YPL092W_misf_G3 | endoplasmic reticulum | - | - | -
YPL092W_GPImisfoldII | YPL092W_misf_G3 → YPL092W_misf_G4 | endoplasmic reticulum | - | - | -
YPL092W_Survaliancecplx formation of misfoled protein_Yos9p_Hrd3p_Hrd1p_Usa1p_Der1p | YPL092W_misf_G4 → YPL092W_misf_G5 | endoplasmic reticulum | - | - | -
YPL092W_cycle_accumulation | YPL092W_misf → YPL092W_misf2 | endoplasmic reticulum | - | - | -
YPL092W cycle accumulation sec acc kar2p complex | 110 H2O + 110 ATP + YPL092W_misf2 → 110 H+ + 110 phosphate + 110 ADP + YPL092W_misfolding_acc | endoplasmic reticulum | - | - | -
YPL092W ERAD sec Dsk2p Rad23p Uba1p complex | YPL092W_misf_G6 → YPL092W_misfolding | cytoplasm | - | - | -
YPL092W_degradation_misfolding_c | YPL092W_misfolding → YPL092W_subunit | cytoplasm | - | - | -
r_YPL092W_subunit_degradation | 568 H2O + 568 ATP + YPL092W_subunit → 568 H+ + 568 phosphate + 18 L-glutamate + 18 L-methionine + 26 L-alanine + 8 L-glutamine + 568 ADP + 7 L-aspartate + 25 L-glycine + 11 L-arginine + 22 L-asparagine + 32 L-serine + 10 L-cysteine + 8 L-histidine + 42 L-isoleucine + 15 L-proline + 26 L-threonine + 11 L-tryptophan + 28 L-tyrosine + 50 L-leucine + 21 L-lysine + 30 L-phenylalanine + 30 L-valine | cytoplasm | - | - | -
YPL092W_COPII_TransM_ERGL1B_sec_Sec12p_Sar1p_Sec23p_Sec24p_Bet1p_Bos1p_complex Pre budding complex forming for soluble proteins | H2O + GTP + YPL092W → H+ + phosphate + GDP + YPL092W_COP_coated | endoplasmic reticulum | - | - | -
YPL092W Mature | YPL092W → YPL092W_mature | Golgi | - | - | -
YPL096C A ERAD misfold sec Kar2p complex | 2 H2O + 2 ATP + YPL096C_A → 2 H+ + 2 phosphate + 2 ADP + YPL096C_A_misf | endoplasmic reticulum | - | - | -
YPL096C_A_ERAD2B | YPL096C_A_misf → YPL096C_A_misf_G1 | endoplasmic reticulum | - | - | -
YPL096C_A_ER no real function3 | YPL096C_A_misf_G1 → YPL096C_A_misf_G2 | endoplasmic reticulum | - | - | -
YPL096C_A_ER no real function4 | YPL096C_A_misf_G2 → YPL096C_A_misf_G3 | endoplasmic reticulum | - | - | -
YPL096C A GPImisfoldII | YPL096C_A_misf_G3 → YPL096C_A_misf_G4 | endoplasmic reticulum | - | - | -
YPL096C A sec Cue1p Ubc6p Ubc7p Hrd1p Hrd3p Der1p complex | YPL096C_A_misf_G4 → YPL096C_A_misf_G5 | endoplasmic reticulum | - | - | -
YPL096C_A_ERADM2_sec_Cue1p_Ubc6p_Ubc7p_Doa10p_complex | YPL096C_A_misf_G4 → YPL096C_A_misf_G5 | endoplasmic reticulum | - | - | -
YPL096C_A_cycle_accumulation | YPL096C_A_misf → YPL096C_A_misf2 | endoplasmic reticulum | - | - | -
YPL096C A cycle accumulation sec acc kar2p complex | 20 H2O + 20 ATP + YPL096C_A_misf2 → 20 H+ + 20 phosphate + 20 ADP + YPL096C_A_misfolding_acc | endoplasmic reticulum | - | - | -
YPL096C A ERAD sec Dsk2p Rad23p Uba1p complex | YPL096C_A_misf_G6 → YPL096C_A_misfolding | cytoplasm | - | - | -
YPL096C_A_degradation_misfolding_c | YPL096C_A_misfolding → YPL096C_A_subunit | cytoplasm | - | - | -
r_YPL096C_A_subunit_degradation | 61 H2O + 61 ATP + YPL096C_A_subunit → 61 H+ + 61 phosphate + 2 L-glutamate + 2 L-methionine + 5 L-alanine + 61 ADP + 3 L-aspartate + L-arginine + 2 L-asparagine + 4 L-serine + 3 L-cysteine + L-histidine + L-isoleucine + L-proline + 2 L-threonine + 5 L-tryptophan + 2 L-tyrosine + 9 L-leucine + L-lysine + 3 L-phenylalanine + L-valine | cytoplasm | - | - | -
YPL096C_A_COPII_TransM_ERGL1B_sec_Sec12p_Sar1p_Sec23p_Sec24p_Bet1p_Bos1p_complex Pre budding complex forming for soluble proteins | H2O + GTP + YPL096C_A → H+ + phosphate + GDP + YPL096C_A_COP_coated | endoplasmic reticulum | - | - | -
YPL096C_A Mature | YPL096C_A → YPL096C_A_mature | Golgi | - | - | -
YPL097W folding into m | YPL097W_peptide → YPL097W_folding | mitochondrion | - | - | -
YPL097W Misfolding | YPL097W_folding → YPL097W_misfolding | mitochondrion | - | - | -
YPL097W Misfolding | YPL097W_misfolding → YPL097W_subunit | mitochondrion | - | - | -
YPL104W folding into m | YPL104W_peptide → YPL104W_folding | mitochondrion | - | - | -
YPL104W Misfolding | YPL104W_folding → YPL104W_misfolding | mitochondrion | - | - | -
YPL104W Misfolding | YPL104W_misfolding → YPL104W_subunit | mitochondrion | - | - | -
YPL111W folding into n | YPL111W_peptide → YPL111W_folding | nucleus | - | - | -
YPL111W Misfolding | YPL111W_folding → YPL111W_misfolding | nucleus | - | - | -
YPL111W Misfolding | YPL111W_misfolding → YPL111W_subunit | nucleus | - | - | -
YPL132W folding into m | YPL132W_peptide → YPL132W_folding | mitochondrion | - | - | -
YPL132W Misfolding | YPL132W_folding → YPL132W_misfolding | mitochondrion | - | - | -
YPL132W Misfolding | YPL132W_misfolding → YPL132W_subunit | mitochondrion | - | - | -
YPL134C folding into m | YPL134C_peptide → YPL134C_folding | mitochondrion | - | - | -
YPL134C Misfolding | YPL134C_folding → YPL134C_misfolding | mitochondrion | - | - | -
YPL134C Misfolding | YPL134C_misfolding → YPL134C_subunit | mitochondrion | - | - | -
YPL135W folding into m | YPL135W_peptide → YPL135W_folding | mitochondrion | - | - | -
YPL135W Misfolding | YPL135W_folding → YPL135W_misfolding | mitochondrion | - | - | -
YPL135W Misfolding | YPL135W_misfolding → YPL135W_subunit | mitochondrion | - | - | -
YPL147W_degradation_misfolding_c | YPL147W_misfolding → YPL147W_subunit | cytoplasm | - | - | -
r_YPL147W_subunit_degradation | 1131 H2O + 1131 ATP + YPL147W_subunit → 1131 H+ + 1131 phosphate + 39 L-glutamate + 20 L-methionine + 43 L-alanine + 25 L-glutamine + 1131 ADP + 49 L-aspartate + 43 L-glycine + 54 L-arginine + 54 L-asparagine + 63 L-serine + 6 L-cysteine + 14 L-histidine + 77 L-isoleucine + 29 L-proline + 41 L-threonine + 9 L-tryptophan + 34 L-tyrosine + 107 L-leucine + 65 L-lysine + 49 L-phenylalanine + 50 L-valine | cytoplasm | - | - | -
YPL147W M8 GLNG Golgi N linked glycosylation I sec Och1p complex | 3 GDP-alpha-D-mannose + YPL147W_M8 → 3 GDP + YPL147W_M8_GNG_G1 | Golgi | - | - | -
YPL147W M8 GLNG Golgi N linked glycosylation II sec MPOLI complex | 27 GDP-alpha-D-mannose + YPL147W_M8_GNG_G1 → 27 GDP + YPL147W_M8_GNG_G2 | Golgi | - | - | -
YPL147W M8 GLNG Golgi N linked glycosylation III sec MPoLII complex | 90 GDP-alpha-D-mannose + YPL147W_M8_GNG_G2 → 90 GDP + YPL147W_M8_GNG_G3 | Golgi | - | - | -
YPL147W M8 GLNG Golgi N linked glycosylation II sec Mnn1p Mnn2p Mnn5p complex | 3 GDP-alpha-D-mannose + YPL147W_M8_GNG_G3 → 3 GDP + YPL147W_M8_GNG_G4 | Golgi | - | - | -
YPL147W_M8_GNG_G4 Mature | YPL147W_M8_GNG_G4 → YPL147W_M8_GNG_G4_mature | Golgi | - | - | -
YPL148C folding into m | YPL148C_peptide → YPL148C_folding | mitochondrion | - | - | -
YPL148C Misfolding | YPL148C_folding → YPL148C_misfolding | mitochondrion | - | - | -
YPL148C Misfolding | YPL148C_misfolding → YPL148C_subunit | mitochondrion | - | - | -
YPL172C folding into m | YPL172C_peptide → YPL172C_folding | mitochondrion | - | - | -
YPL172C Misfolding | YPL172C_folding → YPL172C_misfolding | mitochondrion | - | - | -
YPL172C Misfolding | YPL172C_misfolding → YPL172C_subunit | mitochondrion | - | - | -
YPL175W_GPI_the luminal part of the protein is attached to a GPI anchor via a phosphoethanolaminethe luminal part of the protein is attached to a GPI anchor via a phosphoethanolamine_GPIR_complex | 6-O-2-O-((2-aminoethyl)phosphoryl)-alpha-D-mannosyl-(1-2)-{alpha-D-mannosyl-2-O-((2-aminoethyl)phosphoryl)-(1-2)-alpha-D-mannosyl-(1-6)-2-O-((2-aminoethyl)phosphoryl)-alpha-D-mannosyl-(1-4)-alpha-D-glucosaminyl}-O-acyl-1-phosphatidyl-1D-myo-inositol + YPL175W → H2O + YPL175W_GPI_G1 | endoplasmic reticulum | - | - | -
YPL175W_GPI_removal of the unsaturated acyl chain at the sn-2 position of diacylglycerol to form lyso-GPI_Per1p | H2O + YPL175W_GPI_G2 → oleate + YPL175W_GPI_G3 | endoplasmic reticulum | - | - | -
YPL175W_GPI_C26 saturated acyl chain is transferred to the sn-2 position_Gup1p | hexacosanoyl-CoA + YPL175W_GPI_G3 → H+ + coenzyme A + YPL175W_GPI_G4 | endoplasmic reticulum | - | - | -
YPL175W GPI G6 ERAD sec Dsk2p Rad23p Uba1p complex | YPL175W_GPI_G6_misf_G6 → YPL175W_misfolding | cytoplasm | - | - | -
YPL175W_degradation_misfolding_c | YPL175W_misfolding → YPL175W_subunit | cytoplasm | - | - | -
r_YPL175W_subunit_degradation | 587 H2O + 587 ATP + YPL175W_subunit → 587 H+ + 587 phosphate + 23 L-glutamate + 12 L-methionine + 21 L-alanine + 13 L-glutamine + 587 ADP + 26 L-aspartate + 23 L-glycine + 21 L-arginine + 19 L-asparagine + 32 L-serine + 7 L-cysteine + 17 L-histidine + 39 L-isoleucine + 17 L-proline + 33 L-threonine + 6 L-tryptophan + 13 L-tyrosine + 41 L-leucine + 26 L-lysine + 23 L-phenylalanine + 41 L-valine | cytoplasm | - | - | -
YPL175W_GPI_G6 Mature | YPL175W_GPI_G6 → YPL175W_GPI_G6_mature | Golgi | - | - | -
YPL188W folding into m | YPL188W_peptide → YPL188W_folding | mitochondrion | - | - | -
YPL188W Misfolding | YPL188W_folding → YPL188W_misfolding | mitochondrion | - | - | -
YPL188W Misfolding | YPL188W_misfolding → YPL188W_subunit | mitochondrion | - | - | -
YPL189W ERAD misfold sec Kar2p complex | 15 H2O + 15 ATP + YPL189W → 15 H+ + 15 phosphate + 15 ADP + YPL189W_misf | endoplasmic reticulum | - | - | -
YPL189W_ERAD2B | YPL189W_misf → YPL189W_misf_G1 | endoplasmic reticulum | - | - | -
YPL189W_ER no real function3 | YPL189W_misf_G1 → YPL189W_misf_G2 | endoplasmic reticulum | - | - | -
YPL189W_ER no real function4 | YPL189W_misf_G2 → YPL189W_misf_G3 | endoplasmic reticulum | - | - | -
YPL189W_GPImisfoldII | YPL189W_misf_G3 → YPL189W_misf_G4 | endoplasmic reticulum | - | - | -
YPL189W sec Cue1p Ubc6p Ubc7p Hrd1p Hrd3p Der1p complex | YPL189W_misf_G4 → YPL189W_misf_G5 | endoplasmic reticulum | - | - | -
YPL189W_ERADM2_sec_Cue1p_Ubc6p_Ubc7p_Doa10p_complex | YPL189W_misf_G4 → YPL189W_misf_G5 | endoplasmic reticulum | - | - | -
YPL189W_cycle_accumulation | YPL189W_misf → YPL189W_misf2 | endoplasmic reticulum | - | - | -
YPL189W cycle accumulation sec acc kar2p complex | 150 H2O + 150 ATP + YPL189W_misf2 → 150 H+ + 150 phosphate + 150 ADP + YPL189W_misfolding_acc | endoplasmic reticulum | - | - | -
YPL189W ERAD sec Dsk2p Rad23p Uba1p complex | YPL189W_misf_G6 → YPL189W_misfolding | cytoplasm | - | - | -
YPL189W_degradation_misfolding_c | YPL189W_misfolding → YPL189W_subunit | cytoplasm | - | - | -
r_YPL189W_subunit_degradation | 764 H2O + 764 ATP + YPL189W_subunit → 764 H+ + 764 phosphate + 23 L-glutamate + 16 L-methionine + 33 L-alanine + 14 L-glutamine + 764 ADP + 17 L-aspartate + 26 L-glycine + 32 L-arginine + 37 L-asparagine + 43 L-serine + 8 L-cysteine + 11 L-histidine + 53 L-isoleucine + 22 L-proline + 25 L-threonine + 17 L-tryptophan + 27 L-tyrosine + 66 L-leucine + 33 L-lysine + 53 L-phenylalanine + 33 L-valine | cytoplasm | - | - | -
YPL189W_COPII_TransM_ERGL1B_sec_Sec12p_Sar1p_Sec23p_Sec24p_Bet1p_Bos1p_complex Pre budding complex forming for soluble proteins | H2O + GTP + YPL189W → H+ + phosphate + GDP + YPL189W_COP_coated | endoplasmic reticulum | - | - | -
YPL189W Mature | YPL189W → YPL189W_mature | Golgi | - | - | -
YPL189W_mature_GLER3_final demand | YPL189W_mature → YPL189W_folding | endoplasmic reticulum | - | - | -
YPL206C folding into m | YPL206C_peptide → YPL206C_folding | mitochondrion | - | - | -
YPL206C Misfolding | YPL206C_folding → YPL206C_misfolding | mitochondrion | - | - | -
YPL206C Misfolding | YPL206C_misfolding → YPL206C_subunit | mitochondrion | - | - | -
YPL212C folding into n | YPL212C_peptide → YPL212C_folding | nucleus | - | - | -
YPL212C Misfolding | YPL212C_folding → YPL212C_misfolding | nucleus | - | - | -
YPL212C Misfolding | YPL212C_misfolding → YPL212C_subunit | nucleus | - | - | -
YPL221W_degradation_misfolding_c | YPL221W_misfolding → YPL221W_subunit | cytoplasm | - | - | -
r_YPL221W_subunit_degradation | 1003 H2O + 1003 ATP + YPL221W_subunit → 1003 H+ + 1003 phosphate + 33 L-glutamate + 25 L-methionine + 68 L-alanine + 25 L-glutamine + 1003 ADP + 33 L-aspartate + 37 L-glycine + 29 L-arginine + 44 L-asparagine + 74 L-serine + 12 L-cysteine + 10 L-histidine + 55 L-isoleucine + 21 L-proline + 46 L-threonine + 13 L-tryptophan + 40 L-tyrosine + 67 L-leucine + 42 L-lysine + 50 L-phenylalanine + 49 L-valine | cytoplasm | - | - | -
YPL221W M8 GLNG Golgi N linked glycosylation I sec Och1p complex | 2 GDP-alpha-D-mannose + YPL221W_M8 → 2 GDP + YPL221W_M8_GNG_G1 | Golgi | - | - | -
YPL221W M8 GLNG Golgi N linked glycosylation II sec MPOLI complex | 18 GDP-alpha-D-mannose + YPL221W_M8_GNG_G1 → 18 GDP + YPL221W_M8_GNG_G2 | Golgi | - | - | -
YPL221W M8 GLNG Golgi N linked glycosylation III sec MPoLII complex | 60 GDP-alpha-D-mannose + YPL221W_M8_GNG_G2 → 60 GDP + YPL221W_M8_GNG_G3 | Golgi | - | - | -
YPL221W M8 GLNG Golgi N linked glycosylation II sec Mnn1p Mnn2p Mnn5p complex | 2 GDP-alpha-D-mannose + YPL221W_M8_GNG_G3 → 2 GDP + YPL221W_M8_GNG_G4 | Golgi | - | - | -
YPL221W_M8_GNG_G4 Mature | YPL221W_M8_GNG_G4 → YPL221W_M8_GNG_G4_mature | Golgi | - | - | -
YPL227C_degradation_misfolding_c | YPL227C_misfolding → YPL227C_subunit | cytoplasm | - | - | -
r_YPL227C_subunit_degradation | 406 H2O + 406 ATP + YPL227C_subunit → 406 H+ + 406 phosphate + 20 L-glutamate + 8 L-methionine + 19 L-alanine + 8 L-glutamine + 406 ADP + 18 L-aspartate + 18 L-glycine + 17 L-arginine + 10 L-asparagine + 20 L-serine + 5 L-cysteine + 8 L-histidine + 36 L-isoleucine + 9 L-proline + 14 L-threonine + 3 L-tryptophan + 13 L-tyrosine + 31 L-leucine + 25 L-lysine + 16 L-phenylalanine + 16 L-valine | cytoplasm | - | - | -
YPL227C M8 GLNG Golgi N linked glycosylation I sec Och1p complex | 2 GDP-alpha-D-mannose + YPL227C_M8 → 2 GDP + YPL227C_M8_GNG_G1 | Golgi | - | - | -
YPL227C M8 GLNG Golgi N linked glycosylation II sec MPOLI complex | 18 GDP-alpha-D-mannose + YPL227C_M8_GNG_G1 → 18 GDP + YPL227C_M8_GNG_G2 | Golgi | - | - | -
YPL227C M8 GLNG Golgi N linked glycosylation III sec MPoLII complex | 60 GDP-alpha-D-mannose + YPL227C_M8_GNG_G2 → 60 GDP + YPL227C_M8_GNG_G3 | Golgi | - | - | -
YPL227C M8 GLNG Golgi N linked glycosylation II sec Mnn1p Mnn2p Mnn5p complex | 2 GDP-alpha-D-mannose + YPL227C_M8_GNG_G3 → 2 GDP + YPL227C_M8_GNG_G4 | Golgi | - | - | -
YPL227C_M8_GNG_G4 Mature | YPL227C_M8_GNG_G4 → YPL227C_M8_GNG_G4_mature | Golgi | - | - | -
YPL234C ERAD misfold sec Kar2p complex | 4 H2O + 4 ATP + YPL234C → 4 H+ + 4 phosphate + 4 ADP + YPL234C_misf | endoplasmic reticulum | - | - | -
YPL234C_ERAD2B | YPL234C_misf → YPL234C_misf_G1 | endoplasmic reticulum | - | - | -
YPL234C_ER no real function3 | YPL234C_misf_G1 → YPL234C_misf_G2 | endoplasmic reticulum | - | - | -
YPL234C_ER no real function4 | YPL234C_misf_G2 → YPL234C_misf_G3 | endoplasmic reticulum | - | - | -
YPL234C_GPImisfoldII | YPL234C_misf_G3 → YPL234C_misf_G4 | endoplasmic reticulum | - | - | -
YPL234C_Survaliancecplx formation of misfoled protein_Yos9p_Hrd3p_Hrd1p_Usa1p_Der1p | YPL234C_misf_G4 → YPL234C_misf_G5 | endoplasmic reticulum | - | - | -
YPL234C_cycle_accumulation | YPL234C_misf → YPL234C_misf2 | endoplasmic reticulum | - | - | -
YPL234C cycle accumulation sec acc kar2p complex | 40 H2O + 40 ATP + YPL234C_misf2 → 40 H+ + 40 phosphate + 40 ADP + YPL234C_misfolding_acc | endoplasmic reticulum | - | - | -
YPL234C ERAD sec Dsk2p Rad23p Uba1p complex | YPL234C_misf_G6 → YPL234C_misfolding | cytoplasm | - | - | -
YPL234C_degradation_misfolding_c | YPL234C_misfolding → YPL234C_subunit | cytoplasm | - | - | -
r_YPL234C_subunit_degradation | 185 H2O + 185 ATP + YPL234C_subunit → 185 H+ + 185 phosphate + 4 L-glutamate + 8 L-methionine + 13 L-alanine + L-glutamine + 185 ADP + 2 L-aspartate + 21 L-glycine + 3 L-arginine + 3 L-asparagine + 10 L-serine + 5 L-cysteine + 2 L-histidine + 15 L-isoleucine + 4 L-proline + 5 L-threonine + 5 L-tyrosine + 19 L-leucine + 4 L-lysine + 6 L-phenylalanine + 14 L-valine | cytoplasm | - | - | -
YPL234C_COPII_TransM_ERGL1B_sec_Sec12p_Sar1p_Sec23p_Sec24p_Bet1p_Bos1p_complex Pre budding complex forming for soluble proteins | H2O + GTP + YPL234C → H+ + phosphate + GDP + YPL234C_COP_coated | endoplasmic reticulum | - | - | -
YPL234C Mature | YPL234C → YPL234C_mature | Golgi | - | - | -
YPL244C_degradation_misfolding_c | YPL244C_misfolding → YPL244C_subunit | cytoplasm | - | - | -
r_YPL244C_subunit_degradation | 413 H2O + 413 ATP + YPL244C_subunit → 413 H+ + 413 phosphate + 6 L-glutamate + 17 L-methionine + 18 L-alanine + 15 L-glutamine + 413 ADP + 9 L-aspartate + 21 L-glycine + 6 L-arginine + 14 L-asparagine + 22 L-serine + 4 L-cysteine + 4 L-histidine + 22 L-isoleucine + 10 L-proline + 19 L-threonine + 9 L-tryptophan + 10 L-tyrosine + 42 L-leucine + 29 L-lysine + 19 L-phenylalanine + 23 L-valine | cytoplasm | - | - | -
YPL244C M8 GLNG Golgi N linked glycosylation I sec Och1p complex | GDP-alpha-D-mannose + YPL244C_M8 → GDP + YPL244C_M8_GNG_G1 | Golgi | - | - | -
YPL244C M8 GLNG Golgi N linked glycosylation II sec MPOLI complex | 9 GDP-alpha-D-mannose + YPL244C_M8_GNG_G1 → 9 GDP + YPL244C_M8_GNG_G2 | Golgi | - | - | -
YPL244C M8 GLNG Golgi N linked glycosylation III sec MPoLII complex | 30 GDP-alpha-D-mannose + YPL244C_M8_GNG_G2 → 30 GDP + YPL244C_M8_GNG_G3 | Golgi | - | - | -
YPL244C M8 GLNG Golgi N linked glycosylation II sec Mnn1p Mnn2p Mnn5p complex | GDP-alpha-D-mannose + YPL244C_M8_GNG_G3 → GDP + YPL244C_M8_GNG_G4 | Golgi | - | - | -
YPL244C_M8_GNG_G4 Mature | YPL244C_M8_GNG_G4 → YPL244C_M8_GNG_G4_mature | Golgi | - | - | -
YPL252C folding into m | YPL252C_peptide → YPL252C_folding | mitochondrion | - | - | -
YPL252C Misfolding | YPL252C_folding → YPL252C_misfolding | mitochondrion | - | - | -
YPL252C Misfolding | YPL252C_misfolding → YPL252C_subunit | mitochondrion | - | - | -
YPL265W ERAD misfold sec Kar2p complex | 15 H2O + 15 ATP + YPL265W → 15 H+ + 15 phosphate + 15 ADP + YPL265W_misf | endoplasmic reticulum | - | - | -
YPL265W_ERAD2B | YPL265W_misf → YPL265W_misf_G1 | endoplasmic reticulum | - | - | -
YPL265W_ER no real function3 | YPL265W_misf_G1 → YPL265W_misf_G2 | endoplasmic reticulum | - | - | -